Butanoate metabolism in Lautropia mirabilis ATCC 51599
Subsystem of AGORA 1.03 Lautropia mirabilis ATCC 51599, a genome-scale metabolic model of Lautropia mirabilis ATCC 51599. It holds 6 reactions and 6 genes.

1. glutaryl-CoA dehydrogenase
   FAD + glutaryl-CoA(5-) + H+ -> crotonoyl-CoA(4-) + CO2 + FADH2  (cytosol)
   Genes: g.3587.peg.1144

2. acyl-CoA dehydrogenase (butanoyl-CoA), EC 1.3.1.44, 1.3.1.9, 1.3.99.2
   crotonoyl-CoA(4-) + H+ + NADH <-> Butanoyl-CoA + NAD+  (cytosol)
   Genes: g.3587.peg.2302

3. acetoacetyl-CoA reductase
   Acetoacetyl-CoA + H+ + NADPH <-> (S)-3-hydroxybutanoyl-CoA(4-) + NADP+  (cytosol)
   Genes: g.3587.peg.541 or g.3587.peg.541

4. (S,S)-Butane-2,3-diol:NAD+ oxidoreductase
   (S,S)-2,3-Butanediol + NAD+ <-> (S)-Acetoin + H+ + NADH  (cytosol)
   Genes: g.3587.peg.586

5. succinate-semialdehyde dehydrogenase (NAD), reversible
   H2O + NAD+ + Succinic semialdehyde <-> 2 H+ + NADH + Succinate  (cytosol)
   Genes: g.3587.peg.571

6. succinate-semialdehyde dehydrogenase (NADP), reversible
   H2O + NADP+ + Succinic semialdehyde <-> 2 H+ + NADPH + Succinate  (cytosol)
   Genes: g.3587.peg.571 or g.3587.peg.19